Tyrosine metabolism in Cedecea davisae DSM 4568
Subsystem of AGORA 1.03 Cedecea davisae DSM 4568, a genome-scale metabolic model of Cedecea davisae DSM 4568. It holds 8 reactions and 8 genes.

- 3,4-Dihydroxymandelaldehyde + H+ + NADH ⇌ 3,4-Dihydroxyphenylethyleneglycol + NAD+ in the cytosol. 3, 4-Dihydroxyphenylethyleneglycol:NAD+ Oxidoreductase (EC 1.1.1.1), encoded by g.32230.CDS.3261 or g.32230.CDS.2904 or g.32230.CDS.3753.
- L-dopa + H+ → CO2 + dopaminium(1+) in the cytosol. 3-Hydroxy-L-Tyrosine Carboxy-Lyase (EC 4.1.1.28), encoded by g.32230.CDS.4229.
- L-Arogenate + NAD+ ⇌ CO2 + NADH + L-tyrosine in the cytosol. Arogenate dehydrogenase (NAD+), encoded by 566551.4.peg.3299.
- H+ + L-tyrosine → CO2 + tyraminium in the cytosol. L-Tyrosine Carboxy-Lyase (EC 4.1.1.25, 4.1.1.28), encoded by g.32230.CDS.4229.
- H2O + O2 + tyraminium → (4-hydroxyphenyl)acetaldehyde + Hydrogen peroxide + Ammonium in the cytosol. Tyramine:Oxygen Oxidoreductase (Deaminating) (Flavin-Containing) (Cytosol) (EC 1.4.3.21, 1.4.3.22, 1.4.3.4), encoded by g.32230.CDS.2214.
- 2-Oxoglutarate + L-tyrosine ⇌ 3-(4-hydroxyphenyl)pyruvate + L-glutamate(1-) in the cytosol. Tyrosine Transaminase (EC 2.6.1.1, 2.6.1.5, 2.6.1.57), encoded by 566551.4.peg.2658.
- NAD+ + Prephenate → 3-(4-hydroxyphenyl)pyruvate + CO2 + NADH in the cytosol. prephenate dehydrogenase (EC 1.3.1.12), encoded by 566551.4.peg.3299.
- NADP+ + Prephenate → 3-(4-hydroxyphenyl)pyruvate + CO2 + NADPH in the cytosol. PrephenateNADP+ oxidoreductase(decarboxylating) (EC 1.3.1.13), encoded by g.32230.CDS.3670.

Genes: g.32230.CDS.3261, g.32230.CDS.2904, g.32230.CDS.3753, g.32230.CDS.4229, 566551.4.peg.3299, g.32230.CDS.3670, g.32230.CDS.2214, 566551.4.peg.2658